One subsystem of AGORA2 Streptococcus mutans SM6, a genome-scale metabolic model of Streptococcus mutans SM6, version 2.01: 27 reactions and 17 genes.

reaction | equation | compartment | EC | gene rule | PMID
alcophosphamide:NAD+ oxidoreductase | Aldophosphamide + H+ + NADH <-> Alcophosphamide + NAD+ | cytosol | - | SMU82_RS02975 or SMU82_RS05815 | -
2-carboxybenzaldehyde dehydrogenase | H2O + NAD+ + o-Formylbenzoic acid <-> 2 H+ + NADH + Phthalate | cytosol | - | SMU82_RS04720 or WP_002264294.1 | -
cis-3-Chloro-2-propene-1-ol:NAD+ oxidoreductase | cis-3-Chloro-2-propene-1-ol + NAD+ <-> cis-3-Chloroallyl aldehyde + H+ + NADH | cytosol | - | SMU82_RS02975 or SMU82_RS05815 | -
Cyromazine hydrolase | Cyclopropylmelamine + H2O + H+ <-> N-Cyclopropylammeline + Ammonium | cytosol | - | SMU82_RS00770 | -
N-Cyclopropylammeline Hydrolase | N-Cyclopropylammeline + H2O + H+ <-> N-Cyclopropylammelide + Ammonium | cytosol | - | SMU82_RS00770 | -
N-Cyclopropylammelide Hydrolase | N-Cyclopropylammelide + H2O + H+ <-> Cyanuric acid + Cyclopropylamine | cytosol | - | SMU82_RS00770 | -
Dichloromethane chloride-lyase (chloride-hydrolysing) | Dichloromethane + H2O <-> 2 Hydrochloric Acid + formaldehyde | cytosol | - | I6L88_RS04170 or SMU82_RS08700 | -
formaldehyde:NAD+ oxidoreductase (mycothiol-formylating) | formaldehyde + Mycothiol + NAD+ <-> H+ + NADH + S-Formylmycothiol | cytosol | - | SMU82_RS04720 or WP_002264294.1 | -
5-deoxy-5-fluorocytidine aminohydrolase | 5-Deoxy-5-fluorocytidine + H2O + H+ <-> 5-Deoxy-5-fluorouridine + Ammonium | cytosol | - | SMU82_RS08790 | -
N-Formimino-L-aspartate hydroxylase | N-Formimino-L-aspartate <-> H2O + Imidazolone acetate | cytosol | - | SMU82_RS01980 | -
5-fluorouridine monophosphate:diphosphate phospho-alpha-D-ribosyl-transferase | 5-Fluorouracil + H+ + 5-Phospho-alpha-D-ribose 1-diphosphate <-> 5-Fluorouridine monophosphate + Diphosphate | cytosol | - | SMU82_RS02365 or purF | -
2-Hydroxy-cyclohexan-1-one amidohydrolase | epsilon-Caprolactam + H2O <-> 6-Aminohexanoate | cytosol | - | SMU82_RS01980 | -
Trichloroethanol:NAD+ Oxidoreductase | Chloral Hydrate + H+ + NADH -> Trichloroethanol + H2O + NAD+ | cytosol | 1.1.1.1 | SMU82_RS05815 or SMU82_RS02975 | -
4-Hydroxymethylsalicylaldehyde: NAD+ Oxidoreductase | 2-Hydroxy-4-hydroxymethyl-benzaldehyde + H2O + NAD+ <-> 4-Hydroxymethylsalicylate + 2 H+ + NADH | cytosol | - | SMU82_RS04720 or WP_002264294.1 | -
1-Hydroxy-2-naphthaldehyde: NAD+ Oxidoreductase | 1-Hydroxy-2-naphthaldehyde + H2O + NAD+ <-> 1-Hydroxy-2-naphthoate + 2 H+ + NADH | cytosol | - | WP_002264294.1 or SMU82_RS04720 | -
2-hydroxy-6-oxocyclohexane-1-carbonyl-CoA hydrolase (decyclizing) | 6-Oxo-2-hydroxycyclohexane-1-carboxyl-CoA + H2O <-> 3-Hydroxypimelyl-CoA + H+ | cytosol | - | SMU82_RS01575 or WP_002277543.1 | -
4-hydroxy-5-phenyltetrahydro-1,3-oxazin-2-one:NAD+ oxidoreductase | 4-Hydroxy-5-phenyltetrahydro-1,3-oxazin-2-one + NAD+ <-> 5-Phenyl-1,3-oxazinane-2,4-dione + H+ + NADH | cytosol | - | SMU82_RS05815 or SMU82_RS02975 | -
3-Isopropylbut-3-enoyl-CoA thioesterase | 3-Isopropylbut-3-enoyl-CoA + H2O <-> 3-Isopropylbut-3-enoic acid + CoA + 2 H+ | cytosol | - | SMU82_RS01575 or WP_002277543.1 | -
2-Ketocyclohexane-1-carboxyl-CoA Hydrolase | 2-Oxocyclohexane-1-carbonyl-CoA + H2O <-> 2 H+ + Pimeloyl-CoA | cytosol | - | SMU82_RS01575 or WP_002277543.1 | -
ATP:5-methyldeoxycytidine-5-phosphate phosphotransferase | ATP + Deoxy-5-methylcytidylate <-> 5-Methyldeoxycytidine diphosphate + ADP | cytosol | - | pyrH | -
3-Methylsalicylaldehyde: NAD+ Oxidoreductase | H2O + 2-Hydroxy-3-methylbenzaldehyde + NAD+ <-> 3-Methylsalicylate + 2 H+ + NADH | cytosol | - | WP_002264294.1 or SMU82_RS04720 | -
1-Naphthaldehyde: NAD+ Oxidoreductase | 1-Naphthaldehyde + H2O + NAD+ <-> alpha-Naphthoic acid + 2 H+ + NADH | cytosol | - | SMU82_RS04720 or WP_002264294.1 | -
2-Naphthaldehyde: NAD+ Oxidoreductase | 2-Naphthaldehyde + H2O + NAD+ <-> beta-Naphthoic acid + 2 H+ + NADH | cytosol | - | SMU82_RS04720 or WP_002264294.1 | -
2-phenyl-1,3-propanediol monocarbamate:NAD+ oxidoreductase | 2-Phenyl-1,3-propanediol monocarbamate + NAD+ <-> 3-Carbamoyl-2-phenylpropionaldehyde + H+ + NADH | cytosol | - | SMU82_RS02975 or SMU82_RS05815 | -
trans-3-Chloro-2-propene-1-ol:NAD+ oxidoreductase | NAD+ + trans-3-Chloro-2-propene-1-ol <-> H+ + NADH + trans-3-Chloroallyl aldehyde | cytosol | - | SMU82_RS02975 or SMU82_RS05815 | -
6-thioinosine 5-monophosphate:NAD+ oxidoreductase | 6-Thioinosine 5-monophosphate + H2O + NAD+ <-> 6-Thioxanthine 5-monophosphate + H+ + NADH | cytosol | - | WP_002283224.1 | -
ATP:viomycin O-phosphotransferase | ATP + Viomycin <-> ADP + H+ + O-Phosphoviomycin | cytosol | - | I6L88_RS02015 or SMU82_RS02595 | -

Subsystem: Xenobiotics metabolism